Pyruvate metabolism in an organism or community that the file does not name
Subsystem of bin1.fa_assembly.RAST.mdl (vicru93/Community-scale-metabolic-modelling-in-AD), a genome-scale metabolic model of an organism or community that the file does not name. It holds 4 reactions and 10 genes.
The model file names no subsystems; reactions are grouped by the subsystem or pathway that their identifiers have in BiGG, VMH, KEGG or MetaCyc, so a group may be only a fragment of its pathway.

- FAD + H+ + L-Malate -> Oxaloacetate + FADH2 in the cytosol. (S)-Malate:(acceptor) oxidoreductase (EC 1.1.5.4), no gene assigned. Rhea 31294; KEGG R01257; MetaNetX MNXR97508.
- Oxaloacetate + H+ -> CO2 + Pyruvate in the cytosol. oxaloacetate carboxy-lyase (pyruvate-forming) (EC 1.1.1.38, 1.1.1.40, 4.1.1.3, 4.1.1.112), encoded by bin1.fa_assembly.RAST.CDS.2132 and bin1.fa_assembly.RAST.CDS.2132_mRNA and bin1.fa_assembly.RAST.CDS.1549_mRNA and bin1.fa_assembly.RAST.CDS.1549. Rhea 15644, 15642; KEGG R00217; MetaNetX MNXR102097.
- ATP + Phosphate + Pyruvate -> PPi + AMP + Phosphoenolpyruvate + 2 H+ in the cytosol. ATP:pyruvate,phosphate phosphotransferase (EC 2.7.9.1), encoded by bin1.fa_assembly.RAST.CDS.1876_mRNA and bin1.fa_assembly.RAST.CDS.127 and bin1.fa_assembly.RAST.CDS.1876 and bin1.fa_assembly.RAST.CDS.127_mRNA. Rhea 10759; KEGG R00206; MetaNetX MNXR103107.
- CoA + Pyruvate -> Acetyl-CoA + Formate in the cytosol. Acetyl-CoA:formate C-acetyltransferase (EC 2.3.1.54), encoded by bin1.fa_assembly.RAST.CDS.726_mRNA and bin1.fa_assembly.RAST.CDS.726. Rhea 11847; KEGG R00212; MetaNetX MNXR102514.